Pathway: Arginine and proline metabolism - Granulibacter bethesdensis CGDNIH1
KEGG pathway gbe00330
Organism: Granulibacter bethesdensis CGDNIH1 (Prokaryotes > Bacteria > Alphaproteobacteria > Granulibacter)
The steps and any description are KEGG's general ones. This genome's genes are matched to them by orthology.
Class: Metabolism > Amino acid metabolism

Proline biosynthesis, glutamate => proline (module M00015, complete in this genome):
Step 1: L-Glutamate => L-Glutamyl 5-phosphate. ATP + L-Glutamate <=> ADP + L-Glutamyl 5-phosphate (R00239, EC 2.7.2.11). Catalysed by glutamate 5-kinase: GbCGDNIH1_1706.
Step 2: L-Glutamyl 5-phosphate => L-Glutamate 5-semialdehyde. L-Glutamate 5-semialdehyde + Orthophosphate + NADP+ <=> L-Glutamyl 5-phosphate + NADPH + H+ (R03313, EC 1.2.1.41). Catalysed by glutamate-5-semialdehyde dehydrogenase: GbCGDNIH1_1708.
Step 3: L-Glutamate 5-semialdehyde <=> (S)-1-Pyrroline-5-carboxylate. L-Glutamate 5-semialdehyde <=> (S)-1-Pyrroline-5-carboxylate + H2O (R03314). Non-enzymatic.
Step 4: (S)-1-Pyrroline-5-carboxylate <=> L-Proline. L-Proline + NADP+ <=> (S)-1-Pyrroline-5-carboxylate + NADPH + H+ (R01251, EC 1.5.1.2). Catalysed by pyrroline-5-carboxylate reductase: GbCGDNIH1_2307.

Polyamine biosynthesis, arginine => ornithine => putrescine (module M00134, complete in this genome):
Step 1: L-Arginine => L-Ornithine. L-Arginine + 2 H2O <=> L-Ornithine + CO2 + 2 Ammonia (R13308, EC 3.5.3.27). Catalysed by arginine dihydrolase: GbCGDNIH1_1191.
Step 2: L-Ornithine => Putrescine. L-Ornithine <=> Putrescine + CO2 (R00670, EC 4.1.1.17). Catalysed by ornithine decarboxylase: GbCGDNIH1_0522.

Proline degradation, proline => glutamate (module M00970, complete in this genome):
Step 1: L-Proline => (S)-1-Pyrroline-5-carboxylate. L-Proline + Quinone <=> (S)-1-Pyrroline-5-carboxylate + Hydroquinone (R01253, EC 1.5.5.2). Catalysed by RHH-type transcriptional regulator, proline utilization regulon repressor / proline dehydrogenase / delta 1-pyrroline-5-carboxylate dehydrogenase: GbCGDNIH1_0110.
Step 2: (S)-1-Pyrroline-5-carboxylate <=> L-Glutamate 5-semialdehyde. L-Glutamate 5-semialdehyde <=> (S)-1-Pyrroline-5-carboxylate + H2O (R03314). Non-enzymatic.
Step 3: L-Glutamate 5-semialdehyde => L-Glutamate. L-Glutamate 5-semialdehyde + NADP+ + H2O <=> L-Glutamate + NADPH + H+ (R13148, EC 1.2.1.88). Catalysed by RHH-type transcriptional regulator, proline utilization regulon repressor / proline dehydrogenase / delta 1-pyrroline-5-carboxylate dehydrogenase: GbCGDNIH1_0110.

Proline metabolism (module M00972, partly present):
Step 1: L-Ornithine <=> L-Glutamate 5-semialdehyde. L-Ornithine + 2-Oxoglutarate <=> L-Glutamate 5-semialdehyde + L-Glutamate (R00667, EC 2.6.1.13). Catalysed by ornithine--oxo-acid transaminase: GbCGDNIH1_1948.
Step 2: L-Glutamate 5-semialdehyde <=> (S)-1-Pyrroline-5-carboxylate. L-Glutamate 5-semialdehyde <=> (S)-1-Pyrroline-5-carboxylate + H2O (R03314). Non-enzymatic.
Step 3: (S)-1-Pyrroline-5-carboxylate <=> L-Proline. L-Proline + NAD+ <=> (S)-1-Pyrroline-5-carboxylate + NADH + H+ (R01248, EC 1.5.1.2). Catalysed by pyrroline-5-carboxylate reductase: GbCGDNIH1_2307. Alternatively: Reaction R01251 (GbCGDNIH1_2307), as in step 4 of module M00015.
Step 4: L-Proline => (S)-1-Pyrroline-5-carboxylate. Reaction R01253 (GbCGDNIH1_0110), as in step 1 of module M00970.

Polyamine biosynthesis, arginine => agmatine => putrescine => spermidine (module M00133, partly present):
Step 1: L-Arginine => Agmatine. Reaction R00566. No gene is listed for this step.
Step 2: Agmatine => Putrescine. Reaction R01157. No gene is listed for this step.
Step 3: New starting compound: S-Adenosyl-L-methionine => S-Adenosylmethioninamine. S-Adenosyl-L-methionine + H+ <=> S-Adenosylmethioninamine + CO2 (R00178, EC 4.1.1.50). Catalysed by S-adenosylmethionine decarboxylase: GbCGDNIH1_1385.
Step 4: S-Adenosylmethioninamine + Putrescine => Spermidine. S-Adenosylmethioninamine + Putrescine <=> 5'-Methylthioadenosine + Spermidine (R01920, EC 2.5.1.16). Catalysed by spermidine synthase: GbCGDNIH1_1386.

Further reactions:
* 4-Guanidinobutanamide => 4-Guanidinobutanoate. 4-Guanidinobutanamide + H2O <=> 4-Guanidinobutanoate + Ammonia (R03180, EC 3.5.1.4). Catalysed by amidase: GbCGDNIH1_1839.
* Creatinine <=> Creatine. Creatinine + H2O <=> Creatine (R01884, EC 3.5.2.10). Catalysed by creatinine amidohydrolase: GbCGDNIH1_0830.
* L-Glutamate 5-semialdehyde => L-Glutamate. L-Glutamate 5-semialdehyde + NAD+ + H2O <=> L-Glutamate + NADH + H+ (R00245, EC 1.2.1.88). Catalysed by RHH-type transcriptional regulator, proline utilization regulon repressor / proline dehydrogenase / delta 1-pyrroline-5-carboxylate dehydrogenase: GbCGDNIH1_0110.
* (S)-1-Pyrroline-5-carboxylate => L-Glutamate. (S)-1-Pyrroline-5-carboxylate + NAD+ + 2 H2O <=> L-Glutamate + NADH + H+ (R00707, EC 1.2.1.88). Catalysed by RHH-type transcriptional regulator, proline utilization regulon repressor / proline dehydrogenase / delta 1-pyrroline-5-carboxylate dehydrogenase: GbCGDNIH1_0110.
* L-1-Pyrroline-3-hydroxy-5-carboxylate => Hydroxyproline. Hydroxyproline + NAD+ <=> L-1-Pyrroline-3-hydroxy-5-carboxylate + NADH + H+ (R03291, EC 1.5.1.2). Catalysed by pyrroline-5-carboxylate reductase: GbCGDNIH1_2307.
* L-1-Pyrroline-3-hydroxy-5-carboxylate => Hydroxyproline. Hydroxyproline + NADP+ <=> L-1-Pyrroline-3-hydroxy-5-carboxylate + NADPH + H+ (R03293, EC 1.5.1.2). Catalysed by pyrroline-5-carboxylate reductase: GbCGDNIH1_2307.
* L-4-Hydroxyglutamate semialdehyde => L-erythro-4-Hydroxyglutamate. L-erythro-4-Hydroxyglutamate + NADH + H+ <=> L-4-Hydroxyglutamate semialdehyde + NAD+ + H2O (R05051, EC 1.2.1.88). Catalysed by RHH-type transcriptional regulator, proline utilization regulon repressor / proline dehydrogenase / delta 1-pyrroline-5-carboxylate dehydrogenase: GbCGDNIH1_0110.
* L-erythro-4-Hydroxyglutamate => (4R)-4-Hydroxy-2-oxoglutarate. L-erythro-4-Hydroxyglutamate + 2-Oxoglutarate <=> (4R)-4-Hydroxy-2-oxoglutarate + L-Glutamate (R05052, EC 2.6.1.1). Catalysed by aspartate aminotransferase: GbCGDNIH1_0715, GbCGDNIH1_0716.
* L-erythro-4-Hydroxyglutamate => (4R)-4-Hydroxy-2-oxoglutarate. D-Aspartate + (4R)-4-Hydroxy-2-oxoglutarate <=> Oxaloacetate + L-erythro-4-Hydroxyglutamate (R05053, EC 2.6.1.21). Catalysed by D-alanine transaminase: GbCGDNIH1_1121.
* L-1-Pyrroline-3-hydroxy-5-carboxylate => L-erythro-4-Hydroxyglutamate. L-1-Pyrroline-3-hydroxy-5-carboxylate + NAD+ + 2 H2O <=> L-erythro-4-Hydroxyglutamate + NADH + H+ (R04444, EC 1.2.1.88). Catalysed by RHH-type transcriptional regulator, proline utilization regulon repressor / proline dehydrogenase / delta 1-pyrroline-5-carboxylate dehydrogenase: GbCGDNIH1_0110.
* L-1-Pyrroline-3-hydroxy-5-carboxylate => L-erythro-4-Hydroxyglutamate. L-1-Pyrroline-3-hydroxy-5-carboxylate + NADP+ + 2 H2O <=> L-erythro-4-Hydroxyglutamate + NADPH + H+ (R04445, EC 1.2.1.88). Catalysed by RHH-type transcriptional regulator, proline utilization regulon repressor / proline dehydrogenase / delta 1-pyrroline-5-carboxylate dehydrogenase: GbCGDNIH1_0110.
* Peptide => L-Proline. Peptide + H2O <=> L-Proline + Peptide (R00135, EC 3.4.11.5). Catalysed by proline iminopeptidase: GbCGDNIH1_0167.

Modules complete in this genome:
* Polyamine biosynthesis, arginine => ornithine => putrescine (M00134)
* Proline biosynthesis, glutamate => proline (M00015)
* Proline degradation, proline => glutamate (M00970)
